SRR9220534.asm1 (Gibbons-Lab/2021_microbiome_course_data), a genome-scale metabolic model of an organism or community that the file does not name: subsystems with one or two reactions
The model file names no subsystems; reactions are grouped by the subsystem or pathway that their identifiers have in BiGG, VMH, KEGG or MetaCyc, so a group may be only a fragment of its pathway.

Alternate Carbon
1. 1,3-propanediol dehydrogenase (13PPDH2_1)
   H+ + L-Lactaldehyde + NADPH <=> 1,3-Propanediol + NADP+  (cytosol)
   Genes: k141_108_400
2. Manose epimerase (MANE)
   D-Mannose <=> D-Glucose  (cytosol)
   Genes: k141_46_11

Pantothenate and CoA biosynthesis
1. 2-dehydropantoate formaldehyde-lyase (3-methyl-2-oxobutanoate-forming) (2DHPFALDL), EC 2.1.2.11, 4.1.2.12
   2-Dehydropantoate <=> 3-Methyl-2-oxobutanoate + Formaldehyde  (cytosol)
   Genes: k141_75_66
2. Pantoate---beta-alanine ligase (PBAL), EC 6.3.2.1
   Beta-Alanine + ATP + (R)-Pantoate => AMP + H+ + (R)-Pantothenate + Diphosphate  (cytosol)
   Genes: k141_75_67

Ubiquinone and other terpenoid-quinone biosynthesis
1. 2 succinyl 6 hydroxy 2 4 cyclohexadiene 1 carboxylate synthase (2S6HCCi), EC 2.2.1.9, 2.5.1.64, 4.1.1.71, 4.1.3.-, 4.2.99.20
   2-Oxoglutarate + H+ + Isochorismate <=> 2-Succinyl-6-hydroxy-2,4-cyclohexadiene-1-carboxylate + CO2 + Pyruvate  (cytosol)
   Genes: k141_64_17
2. R05611 (OPP)
   All-trans-Heptaprenyl diphosphate + Isopentenyl diphosphate => All-trans-Octaprenyl diphosphate + Diphosphate  (cytosol)
   Genes: k141_99_80

Alanine, aspartate and glutamate metabolism
1. 3-Aminopropanoate 2-oxoglutarate aminotransferase (3A2OA)
   2-Oxoglutarate + Beta-Alanine <=> L-Glutamate + Malonate semialdehyde  (cytosol)
   Genes: k141_108_7 or k141_20_140

Aromatic Compounds Degradation, B Ketoadipate pathway
1. 3-oxoadipate CoA-transferase (3OADPCOAT), EC 2.8.3.6
   3-Oxoadipate + Succinyl-CoA => 3-Oxoadipyl-CoA + Succinate  (cytosol)
   Genes: k141_68_30 and k141_68_31

Benzoate degradation
1. 3-oxoadipyl-CoA thiolase (3OXCOAT), EC 2.3.1.16, 2.3.1.174
   CoA + 3-Oxoadipyl-CoA => Acetyl-CoA + Succinyl-CoA  (cytosol)
   Genes: k141_108_187 or k141_52_6

Urea cycle and metabolism of amino groups
1. 4-Aminobutyraldehyde:NAD+ oxidoreductase (4ABUTD), EC 1.2.1.3
   4-Aminobutanal + H2O + NADP+ <=> 4-Aminobutanoate + 2 H+ + NADPH  (cytosol)
   Genes: k141_76_104

PHB byosynthesis
1. Acetoacetyl CoA reductase (AACOAR_syn), EC 1.1.1.36
   Acetoacetyl-CoA + H+ + NADPH <=> (R)-3-Hydroxybutyryl-CoA + NADP+  (cytosol)
   Genes: k141_48_133

Aminosugars metabolism
1. Phosphoacetylglucosamine mutase (ACGAMPM), EC 5.4.2.3
   N-Acetyl-D-glucosamine 6-phosphate <=> N-Acetyl-D-glucosamine 1-phosphate  (cytosol)
   Genes: k141_99_91

Amino acid metabolism: Valine, Leucine and Isoleucine biosynthesis
1. Acetolactate synthase (step 2) (ACLSb)
   2-(alpha-Hydroxyethyl)thiamine diphosphate + Pyruvate => (S)-2-Acetolactate + Thiamine diphosphate  (cytosol)
   Genes: k141_75_120 or k141_75_121 or k141_75_87

Alternate Carbon, Butanediol Metabolism
1. Acetoin dehydrogenase (ACTD2)
   R Acetoin + CoA + NAD+ => Acetaldehyde + Acetyl-CoA + H+ + NADH  (cytosol)
   Genes: k141_50_56 or k141_75_85

Vitamins & Cofactor Biosynthesis
1. MNXR85327 (ADOCBIAH), EC 3.5.1.90
   Adenosyl cobinamide + H2O <=> Adenosyl-cobyric acid + 1-Aminopropan-2-ol  (cytosol)

Thiamine metabolism
1. 4 amino 5 hydroxymethyl 2 methylpyrimidine synthetase (AHMMPS)
   5-amino-1-(5-phospho-D-ribosyl)imidazole + 2 H+ => 4-Amino-5-hydroxymethyl-2-methylpyrimidine + Glycolaldehyde + Phosphate  (cytosol)
   Genes: k141_61_13
2. Thiazole synthesis from xylulose (THZSN_1)
   L-Cysteine + 1-deoxy-D-xylulose + Oxidized ferredoxin + L-Tyrosine => 4-Hydroxy-benzyl alcohol + 4-Methyl-5-(2-hydroxyethyl)-thiazole + CO2 + Reduced ferredoxin + H2O + 2 H+ + Ammonium + Pyruvate  (cytosol)
   Genes: k141_61_17

Coenzymes and prosthetic groups
1. 4 amino 5 hydroxymethyl 2 methylpyrimidine synthetase (AHMMPS_1)
   5-amino-1-(5-phospho-D-ribosyl)imidazole + H2O => 4-Amino-5-hydroxymethyl-2-methylpyrimidine + Glycolaldehyde + 0.5 O2 + Phosphate  (cytosol)
   Genes: k141_61_13
2. Biotin synthase (BTS_1), EC 2.8.1.6
   Dethiobiotin + 2 Sulfur => Biotin + Hydrogen sulfide  (cytosol)
   Genes: k141_19_82

IMP Biosynthesis
1. Phosphoribosylaminoimidazole carboxylase (AIRCr), EC 4.1.1.21
   5-amino-1-(5-phospho-D-ribosyl)imidazole + CO2 <=> 5-amino-1-(5-phospho-D-ribosyl)imidazole-4-carboxylate + H+  (cytosol)
   Genes: k141_92_31 or (k141_92_30 and k141_92_31)

Stickland Reaction
1. Branched-chain-amino-acid transaminase (ILETA2)
   (S)-3-Methyl-2-oxopentanoate + L-Glutamate <=> 2-Oxoglutarate + L-Isoleucine  (cytosol)
   Genes: k141_23_27
2. D-alanine transaminase (ALATA_D), EC 2.6.1.21
   2-Oxoglutarate + D-Alanine <=> D-Glutamate + Pyruvate  (cytosol)
   Genes: k141_23_27 or k141_64_98

Ubiquinone Biosynthesis
1. S-adenosylmethione:2-demthylmenaquinone methyltransferase (menaquinone 8) (AMMQT8)
   2-Demethylmenaquinone 8 + S-Adenosyl-L-methionine + H+ => S-Adenosyl-L-homocysteine + Menaquinol 8  (cytosol)
   Genes: k141_52_16

beta-Alanine metabolism
1. Nalpha-(beta-alanyl)-L-histidine hydrolase IR (NBAHH_ir)
   L-Carnosine + H2O => Beta-Alanine + L-Histidine  (cytosol)
   Genes: k141_51_16
2. B alanine pyruvate aminotransferase (APATr), EC 2.6.1.18
   Beta-Alanine + Pyruvate <=> L-Alanine + Malonate semialdehyde  (cytosol)
   Genes: k141_19_81

Cofactor and Prosthetic Group Biosynthesis, Pantothenate and CoA Biosynthesis
1. ATP:pantetheine-4'-phosphate adenylyltransferase (APPAT), EC 2.7.7.3
   ATP + H+ + Pantetheine 4'-phosphate => Dephospho-CoA + Diphosphate  (cytosol)
   Genes: k141_76_62

Urea cycle/amino group metabolism
1. Arginase (ARGN), EC 3.5.3.1
   L-Arginine + H2O => Ornithine + Urea  (cytosol)
   Genes: k141_108_302

ARG transport
1. Arginine/ornithine antiporter (ARGORNt7)
   L-Arginine [extracellular space] + Ornithine [cytosol] <=> L-Arginine [cytosol] + Ornithine [extracellular space]
   Genes: k141_37_365

Alternate Carbon and Nitrogen source, Ectoine Metabolism
1. DABA aminotransferase (DABAAT2)
   L-2,4-Diaminobutanoate + 2-Oxoglutarate + H+ <=> L-Aspartate 4-semialdehyde + L-Glutamate  (cytosol)
   Genes: k141_20_140
2. L aspartate semialdehyde dehydrogenase  NADP (ASPSALy)
   L-Aspartate 4-semialdehyde + H2O + NADP+ => L-Aspartate + 2 H+ + NADPH  (cytosol)
   Genes: k141_108_6

ROS Detoxification
1. Catalase (CAT), EC 1.11.1.21, 1.11.1.6
   2 Hydrogen peroxide => 2 H2O + O2  (cytosol)
   Genes: k141_37_2 or k141_37_238 or k141_46_77
2. Superoxide dismutase (SPODM), EC 1.15.1.1
   2 H+ + 2 Superoxide anion => Hydrogen peroxide + O2  (cytosol)
   Genes: k141_37_313 or k141_46_39

Glycerolipid Synthesis
1. CDAPPA HP (CDAPPA_HP), EC 3.6.1.26
   CDP-Diacylglycerol Hp specific + H2O => CMP + 2 H+ + Phosphatidic acid Hp specific  (cytosol)
   Genes: k141_46_49
2. DASYN HP (DASYN_HP), EC 2.7.7.41
   CTP + H+ + Phosphatidic acid Hp specific <=> CDP-Diacylglycerol Hp specific + Diphosphate  (cytosol)
   Genes: k141_75_27

Other Amino Acid Metabolism
1. Choline dehydrogenase (CHOLD), EC 1.1.1.1
   Choline + NAD+ => Betaine aldehyde + H+ + NADH  (cytosol)
   Genes: k141_20_74 or k141_76_103 or k141_97_28
2. NH4OH dissociation (NH4OHDs)
   H+ + Ammonium hydroxide <=> H2O + Ammonium  (cytosol)

Carbon metabolism
1. MNXR26399 (COCO2)
   Carbon monoxide + 2 Oxidized ferredoxin + H2O <=> CO2 + 2 Reduced ferredoxin + 2 H+  (cytosol)
   Genes: k141_108_224 and k141_108_226

Sulfite metabolism
1. Cyanide sulfurtransferase (CYANST), EC 2.8.1.1
   Hydrogen cyanide + Thiosulfate => H+ + Sulfite + Thiocyanate  (cytosol)
   Genes: k141_108_13 or k141_25_114 or k141_37_213 or k141_64_259
2. 3-Mercaptopyruvate:Cyanide Sulfurtransferase (HMR_6515)
   Mercaptopyruvate + Sulfite => Pyruvate + Thiosulfate  (cytosol)
   Genes: k141_37_213

UTP/CTP de novo Synthesis
1. DHORD3, EC 1.3.3.1
   (S)-Dihydroorotate + Menaquinone 6 => Menaquinol 6 + Orotate  (cytosol)
   Genes: k141_18_70

Alternate Carbon, Ascorbate and Aldarate Metabolism
1. 2 5 diketo D gluconate reductase (DKGLCNR3)
   2,5-diketo-D-gluconate + H+ + NADPH => 2-Dehydro-D-gluconate + NADP+  (cytosol)
   Genes: k141_71_32

Methionine Salvage
1. Enolase-phosphatase E1 (ENOPH), EC 3.1.3.77
   2,3-diketo-5-methylthio-1-phosphopentane + H2O => 1,2-Dihydroxy-5-(methylthio)pent-1-en-3-one + Phosphate  (cytosol)

Methane metabolism
1. Formate dehydrogenase (FDH), EC 1.2.1.2
   Formate + NAD+ => CO2 + NADH  (cytosol)
   Genes: k141_100_126 or k141_37_382 or k141_43_57 or k141_64_221 or k141_97_29 or (k141_43_57 and k141_46_29) or (k141_46_24 and k141_46_25 and k141_46_26 and k141_46_27)

Photosynthesis
1. Ferredoxin---NADP+ reductase (FNOR), EC 1.18.1.2
   2 Reduced ferredoxin + H+ + NADP+ <=> 2 Oxidized ferredoxin + NADPH  (cytosol)
   Genes: k141_50_58 or (k141_18_68 and k141_50_58)

Cholesterol metabolism
1. Farnesyltranstransferase (FRTT), EC 2.5.1.29
   Farnesyl diphosphate + Isopentenyl diphosphate => Geranylgeranyl diphosphate + Diphosphate  (cytosol)
   Genes: k141_105_73 or k141_75_29 or k141_99_80

Putative Transporters
1. D-glucarate transport via proton symport, reversible (GLCRt2r)
   D-Glucarate [extracellular space] + H+ [extracellular space] => D-Glucarate [cytosol] + H+ [cytosol]
   Genes: k141_108_134
2. 4-aminobutyrate/glutamate antiport (GLUABUTt7)
   4-Aminobutanoate [cytosol] + L-Glutamate [extracellular space] <=> 4-Aminobutanoate [extracellular space] + L-Glutamate [cytosol]
   Genes: k141_88_2

Glucan Metabolism
1. Glucan hydrolysis by beta-1,4- and beta-1,3 glucosidase (GLS)
   Beta-1,3/1,4-glucan (Barley, n=4, Glc beta1->3,4 Glc) + 3 H2O => 4 D-Glucose  (cytosol)
   Genes: k141_68_119
2. Glucan hydrolysis by beta-1,4- and beta-1,3 glucosidase (GLS2)
   Beta-1,3/1,4-glucan (Barley, n=6, Glc beta1->3,4 Glc) + 5 H2O => 6 D-Glucose  (cytosol)
   Genes: k141_68_119

Calvin cycle/Pentose phosphate pathway
1. Glyoxalase I; Ni-dependent (GLYOX_1), EC 4.4.1.5
   (R)-S-Lactoylglutathione <=> Reduced glutathione + Methylglyoxal  (cytosol)
   Genes: k141_37_318

Hydrogen production
1. Bidirectional [NiFe] Hydrogenase (H2ASE_syn), EC 1.12.1.3, 1.12.1.5
   H+ + NADPH <=> Hydrogen + NADP+  (cytosol)
   Genes: k141_18_43 and k141_64_33

Phenylacetyl-CoA pathway
1. 3-hydroxyadipyl-CoA dehydrogenase (HADPCOADH)
   (3S)-3-Hydroxyadipyl-CoA => Hydrogen + 3-Oxoadipyl-CoA  (cytosol)
   Genes: k141_108_278

Teichoic acid biosynthesis
1. Trans-hexaprenyltranstransferase (HEXTT), EC 2.5.1.-
   All trans Hexaprenyl diphosphate + Isopentenyl diphosphate => All-trans-Heptaprenyl diphosphate + Diphosphate  (cytosol)
   Genes: k141_99_80

Tyrosine metabolism
1. 2-hydroxyhepta-2,4-diene-1,7-dioate isomerase (HHDDI)
   2-Hydroxyhepta-2-4-dienedioate <=> 2-Oxohept-3-ene-1,7-dioate  (cytosol)
   Genes: k141_48_25
2. 2-oxo-hept-3-ene-1,7-dioate hydratase (OHEDH), EC 4.2.1.-
   2-Oxohept-3-ene-1,7-dioate + H2O => 2,4-Dihydroxyhept-2-enedioate  (cytosol)
   Genes: k141_48_29

Transport of unknown mechanism
1. IBTOLt
   Isobutanol [cytosol] => Isobutanol [extracellular space]
2. Inorganic phosphate exchange, diffusion (PIt)
   Phosphate [cytosol] => Phosphate [extracellular space]
   Genes: k141_108_379

Citrate cycle (TCA cycle)
1. Isocitrate dehydrogenase (NAD) (ICDHx), EC 1.1.1.286, 1.1.1.41
   Isocitrate + NAD+ <=> 2-Oxoglutarate + CO2 + NADH  (cytosol)
   Genes: k141_102_110

Fatty acid elongation
1. B-ketoacyl synthetase (palmitate, n-C16:0) (KAS8), EC 2.3.1.41, 2.3.1.85
   Acetyl-CoA + 20 H+ + 7 Malonyl CoA + 14 NADPH => 7 CO2 + 8 CoA + 6 H2O + Hexadecanoate (n-C16:0) + 14 NADP+  (cytosol)
   Genes: (k141_102_65 and k141_102_69) or (k141_102_66 and k141_102_67 and k141_102_69 and k141_20_126) or (k141_102_65 and k141_102_66 and k141_102_67 and k141_102_69 and k141_37_351 and k141_75_22)

Laminarine Metabolism
1. Laminaribiase (LMN2)
   H2O + Laminaribiose => 2 D-Glucose  (cytosol)
   Genes: k141_68_119

Cofactor and Prosthetic Group Biosynthesis, Terpenoid backbone biosynthesis
1. 2-C-methyl-D-erythritol 4-phosphate cytidylyltransferase (MEPCT_1)
   2-C-methyl-D-erythritol 4-phosphate + CTP + H+ => 4-(cytidine 5'-diphospho)-2-C-methyl-D-erythritol + Diphosphate  (cytosol)
   Genes: k141_108_90

Cysteine and methionine metabolism
1. METRR
   L-Methionine <=> D-Methionine  (cytosol)
   Genes: k141_67_3

Inositol phosphate metabolism
1. Myo Inositol 1 phosphate synthase (MI1PS), EC 5.5.1.4
   D-Glucose 6-phosphate => 1D-myo-Inositol 1-phosphate  (cytosol)
   Genes: k141_64_109

1 2 Propanediol Catabolism
1. Methylmalonate-semialdehyde dehydrogenase (propanol) (MMSAD2), EC 1.2.1.87
   CoA + NAD+ + Propanal => H+ + NADH + Propanoyl-CoA  (cytosol)
   Genes: k141_64_188 or k141_97_67

Inositol Metabolism
1. Methylmalonate-semialdehyde dehydrogenase (malonic semialdehyde) (MMSAD3), EC 1.2.1.18, 1.2.1.27
   CoA + Malonate semialdehyde + NAD+ => Acetyl-CoA + CO2 + NADH  (cytosol)
   Genes: k141_64_188

Mannitol Metabolism
1. Mannitol dehydrogenase (fructose) (MNLDH2), EC 1.1.1.11, 1.1.1.67
   D-Mannitol + NAD+ => D-Fructose + H+ + NADH  (cytosol)
   Genes: k141_48_20
2. Mannitol dehydrogenase (MNLDHr), EC 1.1.1.255
   D-Mannitol + NAD+ <=> H+ + D-Mannose + NADH  (cytosol)
   Genes: k141_48_20

Cofactor biosynthesis: Folate biosynthesis
1. 5, 10 methylenetetrahydrofolate reductase NADPH (MTHFR3_1), EC 1.5.1.20
   2 H+ + 5,10-Methylenetetrahydrofolate + NADPH => 5-Methyltetrahydrofolate + NADP+  (cytosol)
   Genes: k141_100_192

Nitrite metabolism
1. NAR_syn_2
   Reduced ferredoxin + 2 H+ + Nitrate => Oxidized ferredoxin + H2O + Nitrite  (cytosol)
   Genes: k141_37_382
2. NTRARz
   Nitrate + Reduced thioredoxin => H2O + Nitrite + Oxidized thioredoxin  (cytosol)
   Genes: k141_41_43

Other
1. Ammomnium proton dissociation (NH3c)
   H+ + Ammonia <=> Ammonium  (cytosol)
   Genes: none (spontaneous)

NO3 transport
1. Nitrate transport, extracellular (NO3t)
   Nitrate [extracellular space] <=> Nitrate [cytosol]
   Genes: k141_48_31

Biomass and maintenance functions
1. Nucleoside-triphosphatase (ATP) (NTP1), EC 3.6.1.15, 3.6.1.3, 3.6.1.5, 3.6.1.8, 3.6.3.1, 3.6.3.10, 3.6.3.11, 3.6.3.12, 3.6.3.14, 3.6.3.15, 3.6.3.16, 3.6.3.17, 3.6.3.18, 3.6.3.19, 3.6.3.2, 3.6.3.20, 3.6.3.21, 3.6.3.22, 3.6.3.23, 3.6.3.24, 3.6.3.25, 3.6.3.26, 3.6.3.27, 3.6.3.28, 3.6.3.29, 3.6.3.3, 3.6.3.30, 3.6.3.31, 3.6.3.32, 3.6.3.33, 3.6.3.34, 3.6.3.35, 3.6.3.36, 3.6.3.37, 3.6.3.38, 3.6.3.39, 3.6.3.4, 3.6.3.40, 3.6.3.41, 3.6.3.42, 3.6.3.43, 3.6.3.44, 3.6.3.46, 3.6.3.47, 3.6.3.48, 3.6.3.49, 3.6.3.5, 3.6.3.50, 3.6.3.51, 3.6.3.52, 3.6.3.53, 3.6.3.54, 3.6.3.6, 3.6.3.7, 3.6.3.8, 3.6.3.9, 3.6.4.1, 3.6.4.10, 3.6.4.11, 3.6.4.12, 3.6.4.13, 3.6.4.2, 3.6.4.3, 3.6.4.4, 3.6.4.5, 3.6.4.6, 3.6.4.7, 3.6.4.8, 3.6.4.9
   ATP + H2O => ADP + H+ + Phosphate  (cytosol)
   Genes: k141_100_42 or k141_41_1
2. ATP maintenance requirement (ATPM), EC 3.6.1.15, 3.6.1.3, 3.6.1.5
   ATP + H2O => ADP + H+ + Phosphate  (cytosol)

Tryptophan metabolism
1. ODH2E
   2 Oxoadipate + CoA + NAD+ => CO2 + Glutaryl-CoA mitochondria + NADH  (cytosol)
   Genes: k141_50_27
2. Tryptophan transaminase (TRPTA), EC 2.6.1.27
   2-Oxoglutarate + L-Tryptophan <=> L-Glutamate + Indolepyruvate  (cytosol)
   Genes: k141_100_152 or k141_48_47 or k141_64_115 or k141_64_40

D-Arginine and D-ornithine metabolism
1. ORNR
   Ornithine => D-Ornithine  (cytosol)
   Genes: k141_67_3

Porphyrin and chlorophyll metabolism
1. PC2DHG
   Dihydrosirohydrochlorin + NADP+ => H+ + NADPH + Sirohydrochlorin  (cytosol)
   Genes: k141_25_165

Gluconeogenesis
1. Pyruvate dehydrogenase (lipoamide) (PDHa), EC 1.2.4.1
   H+ + Lipoamide + Pyruvate => S-Acetyldihydrolipoamide + CO2  (cytosol)
   Genes: k141_75_87 or (k141_50_26 and k141_75_87) or (k141_50_26 and k141_75_87 and k141_97_22)
2. Pyruvate dehydrogenase (dihydrolipoamide) reversible (PDHbr), EC 2.3.1.12, 2.3.1.168
   S-Acetyldihydrolipoamide + CoA <=> Acetyl-CoA + Dihydrolipoamide  (cytosol)
   Genes: k141_50_26 or k141_75_86

Phenylalanine metabolism
1. Phenethylamine oxidase (PEAMNO), EC 1.4.3.21, 1.4.3.22, 1.4.3.4, 1.4.3.6
   H2O + O2 + Phenethylamine => Hydrogen peroxide + Ammonium + Phenylacetaldehyde  (cytosol)
2. D Amino acid dehydrogenase  phe D (PHET)
   FAD + H2O + D-phenylalanine + 2 H+ => FADH2 + Ammonium + Phenylpyruvate  (cytosol)
   Genes: k141_20_17

Aromatic Compounds Degradation, Phenylacetyl CoA Catabolom
1. Phenethylamine pqq  oxidoreductase  deaminating (PEAMNO2pp)
   H2O + Phenethylamine + Pyrroloquinoline-quinone => Ammonium + Phenylacetaldehyde + Reduced pyrroloquinoline-quinone  (periplasm)

Pyruvate metabolism/TCA Reactions
1. Phosphoenolpyruvate carboxylase (PEPC)
   Bicarbonate + Phosphoenolpyruvate => Oxaloacetate + Phosphate  (cytosol)
   Genes: k141_46_90

Glyoxylate Biosynthesis
1. PHCHGS
   L 1 Pyrroline 3 hydroxy 5 carboxylate + H2O + H+ <=> L 4 Hydroxyglutamate semialdehyde  (cytosol)

Aromatic Compounds Degradation, Homogentisate pathway
1. L Phenylalanine tetrahydrobiopterinoxygen oxidoreductase  Tetrahydromonapterin (PHETHPTOX3)
   O2 + L-Phenylalanine + Tetrahydromonapterin => Dihydromonapterin + H2O + L-Tyrosine  (cytosol)

Phosphonate and phosphate metabolism
1. PHNO
   H2O + NAD+ + Phosphonate <=> 3 H+ + NADH + Phosphate  (cytosol)
   Genes: k141_100_104 or k141_100_105

CoA Biosynthesis
1. 4'-Phosphopantothenate:L-cysteine ligase (PPNCL3), EC 6.3.2.5
   D-4'-Phosphopantothenate + ATP + L-Cysteine => N-((R)-4-Phosphopantothenoyl)-L-cysteine + AMP + H+ + Diphosphate  (cytosol)
   Genes: k141_76_57

Amino acid metabolism: Proline and Arginine metabolism
1. Prolyl 4-hydroxylase (PROAKGOX1), EC 1.14.11.2
   2-Oxoglutarate + O2 + L-Proline => Trans 4 Hydroxy L proline + CO2 + Succinate  (cytosol)

Translation
1. Pseudouridylate synthase (PSUDS)
   Alpha-D-Ribose 5-phosphate + Uracil => H2O + Pseudouridine 5 phosphate  (cytosol)
   Genes: k141_102_60 or k141_15_3

Vitamin B6 metabolism
1. Pyridoxine oxidase (PYDXNO), EC 1.1.3.12, 1.4.3.5
   O2 + Pyridoxine => Hydrogen peroxide + Pyridoxal  (cytosol)
   Genes: k141_97_28
2. Pyridoxine:NADP+ 4-oxidoreductase (PYDXOR), EC 1.1.1.65
   H+ + NADPH + Pyridoxal => NADP+ + Pyridoxine  (cytosol)
   Genes: k141_105_75 or k141_37_200

Raffinose Metabolism
1. Raffinose hydrolyzing enzyme (RAFH), EC 3.2.1.26
   H2O + Raffinose => D-Fructose + Melibiose  (cytosol)
   Genes: k141_64_99

superoxide radicals degradation
1. Superoxide dismutase (SPODMpp), EC 1.15.1.1
   2 H+ + 2 Superoxide anion => Hydrogen peroxide + O2  (periplasm)
   Genes: k141_37_323

FUM transport
1. Succinate:fumarate antiporter (SUCFUMt)
   Fumarate [extracellular space] + Succinate [cytosol] <=> Fumarate [cytosol] + Succinate [extracellular space]
   Genes: k141_100_65

Sulfur Cysteine and methionine metabolism
1. Ferredoxin-sulfite reductase (SULR_syn), EC 1.8.7.1
   6 Reduced ferredoxin + 8 H+ + Sulfite => 6 Oxidized ferredoxin + 3 H2O + Hydrogen sulfide  (cytosol)
   Genes: k141_108_107

Aminosugar metabolism
1. UDP-N-acetyl-D-glucosamine 2-epimerase (Hydrolysis) (UAG2EMA), EC 3.2.1.183, 5.1.3.14, 5.1.3.7
   H2O + UDP-N-acetyl-D-glucosamine <=> N-Acetyl-D-mannosamine + H+ + UDP  (cytosol)
   Genes: k141_23_10 or k141_23_12
2. UDP-N-acetylglucosamine 4-epimerase (UAG4Ei), EC 5.1.3.2, 5.1.3.7
   UDP-N-acetyl-D-glucosamine <=> UDP-N-acetyl-D-galactosamine  (cytosol)
   Genes: k141_19_10 or k141_23_10

UREA CYCLE
1. Urease (UREA), EC 3.5.1.5
   H2O + 2 H+ + Urea => CO2 + 2 Ammonium  (cytosol)
   Genes: k141_108_69